Vitamin B6 metabolism in Parahaemophilus pittmaniae
Subsystem of 249188.3 (emmamglass/ProbioticsAndWomensHealth), a genome-scale metabolic model of Parahaemophilus pittmaniae. It holds 12 reactions and 8 genes.
The model file names no subsystems; reactions are grouped by the subsystem or pathway that their identifiers have in BiGG, VMH, KEGG or MetaCyc, so a group may be only a fragment of its pathway.
Gene identifiers with a prefix, such as hpit:NCTC13334_01993, appear to be sequence matches in KEGG and can belong to other species.

reaction | equation | compartment | EC | gene rule | PMID
rxn38692_c: 2.7.1.35 (Plastidal) | Pyridoxol + ATP <-> Pyridoxine phosphate + ADP + H+ | cytosol | 2.7.1.-, 2.7.1.35 | hpit:NCTC13334_01993 or rsk:RSKD131_0231 | -
rxn38693_c: 1.4.3.5 (Plastidal) | O2 + Pyridoxine phosphate -> Pyridoxal phosphate + H2O2 | cytosol | 1.4.3.5 | mass:CR152_11255 or hpit:NCTC13334_00686 | -
rxn38691_c: Rxnbwi-11.D | Pyridoxal + ATP <-> Pyridoxal phosphate + ADP + H+ | cytosol | 2.7.1.35 | hpit:NCTC13334_01993 or rsk:RSKD131_0231 | -
rxn38694_c: 2.7.1.35 (Plastidal) | PM + ATP <-> Pyridoxamine phosphate + ADP + H+ | cytosol | 2.7.1.35 | hpit:NCTC13334_01993 or rsk:RSKD131_0231 | -
rxn31960_c: 1.4.3.5 (Plastidal) | H2O + O2 + Pyridoxamine phosphate -> NH3 + Pyridoxal phosphate + H2O2 | cytosol | 1.4.3.5 | mass:CR152_11255 or hpit:NCTC13334_00686 | -
rxn03951_c: NAD-dependent threonine 4-phosphate dehydrogenase | 4-(Phosphonooxy)-threonine + NAD <-> 2-Amino-3-oxo-4-phosphonooxybutyrate + NADH + H+ | cytosol | 1.1.1.262 | rhj:HZY79_12550 | -
rxn05116_c: rxn05116 | H+ + 2-Amino-3-oxo-4-phosphonooxybutyrate -> 3-Amino-2-oxopropyl phosphate + CO2 | cytosol | - | rhj:HZY79_12550 | -
rxn04070_c: pyridoxine 5'-phosphate synthase | 1-deoxy-D-xylulose5-phosphate + 3-Amino-2-oxopropyl phosphate -> 2 H2O + Phosphate + H+ + Pyridoxine phosphate | cytosol | 2.6.99.2 | ctt:CtCNB1_0984 | -
rxn01252_c: Pyridoxine:oxygen oxidoreductase (deaminating) | O2 + Pyridoxol -> H2O2 + Pyridoxal | cytosol | 1.1.3.12, 1.4.3.5 | mass:CR152_11255 or hpit:NCTC13334_00686 | -
rxn01251_c: Pyridoxamine:oxygen oxidoreductase (deaminating) | PM + H2O + O2 -> NH3 + H2O2 + Pyridoxal | cytosol | 1.4.3.5 | mass:CR152_11255 or hpit:NCTC13334_00686 | -
rxn03445_c: O-Phospho-4-hydroxy-L-threonine:2-oxoglutarate aminotransferase | 4-(Phosphonooxy)-threonine + 2-Oxoglutarate <-> 2-Oxo-3-hydroxy-4-phosphobutanoate + L-Glutamate | cytosol | 2.6.1.52 | hpit:NCTC13334_01964 | -
rxn03446_c: O-Phospho-4-hydroxy-L-threonine phospho-lyase (adding water) | H2O + 4-(Phosphonooxy)-threonine -> 4-Hydroxy-L-threonine + Phosphate | cytosol | 4.2.3.1 | hpit:NCTC13334_02004 | -